One subsystem of model_Enovogranatense_root (Grupo-de-Diseno-de-Productos-y-Procesos/GEMs-E.-novogranatense), a genome-scale metabolic model of an organism or community that the file does not name: 3 reactions and 11 genes.
The model file names no subsystems; reactions are grouped by the subsystem or pathway that their identifiers have in BiGG, VMH, KEGG or MetaCyc, so a group may be only a fragment of its pathway.

1. RXN-9673, EC 6.2.1.3
   ATP + CoA + Linoleate ⇌ PPi + AMP + Linoleoyl-CoA  (d0)
   Genes: KAJ8747636.1 or KAJ8748643.1 or KAJ8750534.1 or KAJ8751983.1 or KAJ8762816.1 or KAJ8764848.1 or KAJ8766303.1 or KAJ8768327.1 or KAJ8768495.1 or KAJ8774334.1 or KAJ8775149.1

2. RXN-9673, EC 6.2.1.3
   ATP + CoA + Linoleate ⇌ PPi + AMP + Linoleoyl-CoA  (r0)
   Genes: KAJ8747636.1 or KAJ8748643.1 or KAJ8750534.1 or KAJ8751983.1 or KAJ8762816.1 or KAJ8764848.1 or KAJ8766303.1 or KAJ8768327.1 or KAJ8768495.1 or KAJ8774334.1 or KAJ8775149.1

3. RXN-9673, EC 6.2.1.3
   ATP + CoA + Linoleate ⇌ PPi + AMP + Linoleoyl-CoA  (compartment x0)
   Genes: KAJ8747636.1 or KAJ8748643.1 or KAJ8750534.1 or KAJ8751983.1 or KAJ8762816.1 or KAJ8764848.1 or KAJ8766303.1 or KAJ8768327.1 or KAJ8768495.1 or KAJ8774334.1 or KAJ8775149.1

Subsystem: gamma-linolenate biosynthesis II (animals)